One subsystem of Lactobacillus rhamnosus strain L156.4 (Tjmoutinho/Lactobacillus), a genome-scale metabolic model of Lacticaseibacillus rhamnosus: 8 reactions and 11 genes.
The model file names no subsystems; reactions are grouped by the subsystem or pathway that their identifiers have in BiGG, VMH, KEGG or MetaCyc, so a group may be only a fragment of its pathway.

1. (S)-2-Methyl-3-oxopropanoyl-CoA:pyruvate carboxyltransferase, EC 2.1.3.1
   Pyruvate + D-methylmalonyl-CoA <-> Oxaloacetate + Propionyl-CoA  (cytosol)
   Genes: 47715_._248_._peg_._1191

2. Malonyl-CoA:pyruvate carboxytransferase, EC 2.1.3.1
   Pyruvate + Malonyl-CoA <-> Acetyl-CoA + Oxaloacetate  (cytosol)
   Genes: 47715_._248_._peg_._1191

3. propanoyl-CoA:formate C-propanoyltransferase, EC 2.3.1.-, 2.3.1.54
   CoA + 2-Oxobutyrate <-> Formate + Propionyl-CoA  (cytosol)
   Genes: 47715_._248_._peg_._1152

4. propanoyl-CoA:phosphate propanoyltransferase, EC 2.3.1.-, 2.3.1.222, 2.3.1.8
   Phosphate + Propionyl-CoA <-> CoA + Propionyl phosphate  (cytosol)
   Genes: 47715_._248_._peg_._661

5. ATP:propanoate phosphotransferase, EC 2.7.2.1, 2.7.2.15
   ATP + Propionate <-> ADP + Propionyl phosphate  (cytosol)
   Genes: 47715_._248_._peg_._1986 or 47715_._248_._peg_._2376

6. 3-oxopropanoate:NADP+ oxidoreductase (CoA-malonylating), EC 1.2.1.-, 1.2.1.18, 1.2.1.75
   NADP + CoA + 3-Oxopropanoate <-> NADPH + H+ + Malonyl-CoA  (cytosol)
   Genes: 47715_._248_._peg_._1734

7. (S)-Methylmalonyl-CoA hydrolase, EC 3.1.2.17
   H2O + D-methylmalonyl-CoA <-> CoA + H+ + Methylmalonate  (cytosol)
   Genes: 47715_._248_._peg_._1774

8. 2-Hydroxybutyrate:NAD+ oxidoreductase, EC 1.1.1.27
   NAD + 2-Hydroxybutyrate <-> NADH + H+ + 2-Oxobutyrate  (cytosol)
   Genes: 47715_._248_._peg_._1047 or 47715_._248_._peg_._2486 or 47715_._248_._peg_._2600 or 47715_._248_._peg_._282

Subsystem: Propanoate metabolism